EMBL GEMs Bacillus massiliosenegalensis JC6: Inorganic Ion Transport and Metabolism
Organism: Bacillus massiliosenegalensis JC6
40 reactions and 21 genes.
The model file names no subsystems; reactions are grouped by the subsystem or pathway that their identifiers have in BiGG, VMH, KEGG or MetaCyc, so a group may be only a fragment of its pathway.

1. Calcium / sodium antiporter (1:1)
   Calcium [cytosol] + Sodium [periplasm] <-> Sodium [cytosol] + Calcium [periplasm]
   Genes: WP_019155498.1

2. Chloride transport out via proton antiport (2:1) (periplasm)
   H+ [cytosol] + 2 Chloride [periplasm] -> 2 Chloride [cytosol] + H+ [periplasm]

3. Cuprous Oxidase (Cu+1), EC 1.16.3
   4 Cu+ + 4 H+ + O2 -> 4 Cu2+ + 2 H2O  (periplasm)
   Genes: WP_019153637.1 or WP_019153648.1

4. Copper transport in via permease (no H+)
   Cu2+ [periplasm] -> Cu2+ [cytosol]
   Genes: WP_019155759.1

5. Copper (Cu+2) ABC transporter (periplasm), EC 3.6.3.4
   ATP [cytosol] + Cu2+ [cytosol] + H2O [cytosol] -> ADP [cytosol] + H+ [cytosol] + Phosphate [cytosol] + Cu2+ [periplasm]
   Genes: WP_019156599.1

6. FMNH2-dependent monooxygenase, EC 1.14.14.5
   Reduced FMN + Isethionic acid + O2 -> FMN + Glycolaldehyde + H+ + H2O + Sulfite  (cytosol)
   Genes: WP_034658721.1

7. FMNH2-dependent monooxygenase (methanesulfonate), EC 1.14.14.5
   Reduced FMN + Methanesulfonate + O2 -> Formaldehyde + FMN + H+ + H2O + Sulfite  (cytosol)
   Genes: WP_034658721.1

8. FMNH2-dependent monooxygenase (ethanesulfonate)
   Ethanesulfonate + Reduced FMN + O2 -> Acetaldehyde + FMN + H+ + H2O + Sulfite  (cytosol)
   Genes: WP_034658721.1

9. FMNH2-dependent monooxygenase (butanesulfonate), EC 1.14.14.5
   Butanesulfonate + Reduced FMN + O2 -> Butanal + FMN + H+ + H2O + Sulfite  (cytosol)
   Genes: WP_034658721.1

10. FMNH2-dependent monooxygenase (sulfoacetate)
   Reduced FMN + O2 + Sulfoacetate -> FMN + Glyoxylate + H+ + H2O + Sulfite  (cytosol)
   Genes: WP_034658721.1

11. Fe-enterobactin transport via ABC system (periplasm), EC 3.6.3.34
   ATP [cytosol] + H2O [cytosol] + Fe-enterobactin [periplasm] -> ADP [cytosol] + Fe-enterobactin [cytosol] + H+ [cytosol] + Phosphate [cytosol]
   Genes: WP_019154176.1 and WP_019154177.1 and WP_019154178.1 and WP_034658651.1

12. Fe-enterobactin reduction (Fe(III)-unloading)
   2 Fe-enterobactin + Reduced FMN -> 2 Enterochelin + 2 Fe2+ + FMN + 2 H+  (cytosol)

13. Iron (Fe+2) transport out via proton antiport (periplasm)
   Fe2+ [cytosol] + H+ [periplasm] -> H+ [cytosol] + Fe2+ [periplasm]
   Genes: WP_019155323.1

14. Iron (II) transport via ABC system (periplasm)
   ATP [cytosol] + H2O [cytosol] + Fe2+ [periplasm] -> ADP [cytosol] + Fe2+ [cytosol] + H+ [cytosol] + Phosphate [cytosol]
   Genes: WP_019154667.1 or WP_019155031.1 or WP_019157213.1

15. Iron (+2) transport in via permease (no H+)
   Fe2+ [periplasm] -> Fe2+ [cytosol]
   Genes: WP_019155759.1

16. Ferroxidase, EC 1.16.3.1
   4 Fe2+ + 4 H+ + O2 -> 4 Fe3+ + 2 H2O  (periplasm)
   Genes: WP_019153637.1 or WP_019153648.1

17. Enterochelin transport (secretion periplasm)
   Enterochelin [periplasm] + H+ [periplasm] -> H+ [cytosol] + Enterochelin [extracellular space]

18. Mercury (Hg+2) ABC transporter (periplasm)
   ATP [cytosol] + H2O [cytosol] + Hg2+ [cytosol] -> ADP [cytosol] + H+ [cytosol] + Phosphate [cytosol] + Hg2+ [periplasm]
   Genes: WP_019156599.1

19. Mercury (Hg+2) transport out via proton antiport (periplasm)
   Hg2+ [cytosol] + H+ [periplasm] -> H+ [cytosol] + Hg2+ [periplasm]
   Genes: WP_019155323.1

20. Magnesium (Mg+2) ABC transporter (ubtake, periplasm), EC 3.6.3.2
   ATP [cytosol] + H2O [cytosol] + Magnesium [periplasm] -> ADP [cytosol] + H+ [cytosol] + Magnesium [cytosol] + Phosphate [cytosol]
   Genes: WP_019153520.1 or WP_019156029.1

21. Molybdate transport via ABC system (periplasm), EC 3.6.3.29
   ATP [cytosol] + H2O [cytosol] + Molybdate [periplasm] -> ADP [cytosol] + H+ [cytosol] + Molybdate [cytosol] + Phosphate [cytosol]
   Genes: WP_019154844.1 and WP_019154846.1

22. Nitrious oxide transport (diffusion)
   Nitrous oxide [periplasm] <-> Nitrous oxide [cytosol]
   Genes: none (spontaneous)

23. Sodium transport out via proton antiport (cytoplasm to periplasm)
   Sodium [cytosol] + H+ [periplasm] -> H+ [cytosol] + Sodium [periplasm]
   Genes: WP_019153507.1

24. Ammonia reversible transport (periplasm)
   Ammonium [periplasm] <-> Ammonium [cytosol]
   Genes: none (spontaneous)

25. Nickle (Ni+2) ABC transporter (periplasm), EC 3.6.3.24
   ATP [cytosol] + H2O [cytosol] + Nickel [cytosol] -> ADP [cytosol] + H+ [cytosol] + Phosphate [cytosol] + Nickel [periplasm]
   Genes: WP_019156599.1

26. Nickle (Ni+2) transport out via proton antiport (periplasm)
   Nickel [cytosol] + H+ [periplasm] -> H+ [cytosol] + Nickel [periplasm]
   Genes: WP_019155323.1

27. Nitrate transport in via nitrite antiport (periplasm)
   Nitrite [cytosol] + Nitrate [periplasm] -> Nitrate [cytosol] + Nitrite [periplasm]
   Genes: WP_019155694.1

28. O2 transport via diffusion (periplasm)
   O2 [periplasm] <-> O2 [cytosol]
   Genes: none (spontaneous)

29. Sulfate transport via ABC system (periplasm), EC 3.6.3.25
   ATP [cytosol] + H2O [cytosol] + Sulfate [periplasm] -> ADP [cytosol] + H+ [cytosol] + Phosphate [cytosol] + Sulfate [cytosol]

30. Cadmium (Cd+2) ABC transporter (periplasm), EC 3.6.3.46
   ATP [cytosol] + Cadmium [cytosol] + H2O [cytosol] -> ADP [cytosol] + H+ [cytosol] + Phosphate [cytosol] + Cadmium [periplasm]
   Genes: WP_019156599.1

31. Cadmium (+2) transport in via permease (no H+)
   Cadmium [periplasm] -> Cadmium [cytosol]
   Genes: WP_019155759.1

32. Cadmium (Cd+2) transport out via proton antiport (periplasm)
   Cadmium [cytosol] + H+ [periplasm] -> H+ [cytosol] + Cadmium [periplasm]
   Genes: WP_019155323.1

33. Cobalt (Co+2) ABC transporter (periplasm)
   ATP [cytosol] + Co2+ [cytosol] + H2O [cytosol] -> ADP [cytosol] + H+ [cytosol] + Phosphate [cytosol] + Co2+ [periplasm]
   Genes: WP_019156599.1 or WP_019156604.1

34. Cobalt transport in via permease (no H+)
   Co2+ [periplasm] -> Co2+ [cytosol]
   Genes: WP_019155759.1

35. Cobalt (Co+2) transport out via proton antiport (periplasm)
   Co2+ [cytosol] + H+ [periplasm] -> H+ [cytosol] + Co2+ [periplasm]
   Genes: WP_019155323.1

36. Manganese (Mn+2) transport out via proton antiport (periplasm)
   Mn2+ [cytosol] + H+ [periplasm] -> H+ [cytosol] + Mn2+ [periplasm]
   Genes: WP_019155323.1

37. Manganese transport in via permease (no H+)
   Mn2+ [periplasm] -> Mn2+ [cytosol]
   Genes: WP_019155759.1

38. Zinc (Zn+2) ABC transporter, efflux (periplasm), EC 3.6.3.5
   ATP [cytosol] + H2O [cytosol] + Zinc [cytosol] -> ADP [cytosol] + H+ [cytosol] + Phosphate [cytosol] + Zinc [periplasm]
   Genes: WP_019156599.1

39. Zinc transport in via permease (no H+)
   Zinc [periplasm] -> Zinc [cytosol]
   Genes: WP_019155759.1

40. Zinc (Zn+2) transport out via proton antiport (periplasm)
   Zinc [cytosol] + H+ [periplasm] -> H+ [cytosol] + Zinc [periplasm]
   Genes: WP_019155323.1